Histidine metabolism in Paenibacillus larvae subsp. larvae DSM 25430
Subsystem of KBase model GCF_000511405.1, a genome-scale metabolic model of Paenibacillus larvae subsp. larvae DSM 25430. It holds 11 reactions and 12 genes.
The model file names no subsystems; reactions are grouped by the subsystem or pathway that their identifiers have in BiGG, VMH, KEGG or MetaCyc, so a group may be only a fragment of its pathway.

reaction | equation | compartment | EC | gene rule | PMID
rxn02320_c0: 5-Amino-2-oxopentanoate:2-oxoglutarate aminotransferase | 2-Oxoglutarate + L-histidinol-phosphate <=> L-Glutamate + imidazole acetol-phosphate | cytosol | 2.6.1.9 | ERIC2_RS06605 | -
rxn00789_c0: 1-(5-phospho-D-ribosyl)-ATP:diphosphate phospho-alpha-D-ribosyl-transferase | ATP + PRPP => PPi + H+ + Phosphoribosyl-ATP | cytosol | 2.4.2.17 | ERIC2_RS01195 or ERIC2_RS01190 | -
rxn02834_c0: Phosphoribosyl-ATP pyrophosphohydrolase | H2O + Phosphoribosyl-ATP => PPi + 2 H+ + Phosphoribosyl-AMP | cytosol | 3.6.1.31 | ERIC2_RS01225 | -
rxn02835_c0: 1-(5-phospho-D-ribosyl)-AMP 1,6-hydrolase | H2O + Phosphoribosyl-AMP <=> phosphoribosylformiminoaicar-phosphate | cytosol | 3.5.4.19 | ERIC2_RS01225 | -
rxn03175_c0: N-(5'-Phospho-D-ribosylformimino)-5-amino-1- (5''-phospho-D-ribosyl)-4-imidazolecarboxamide ketol-isomerase | H+ + phosphoribosylformiminoaicar-phosphate <=> phosphoribulosylformimino-AICAR-phosphate | cytosol | 5.3.1.16 | ERIC2_RS01215 | -
rxn03135_c0: Imidazole-glycerol-3-phosphate synthase | L-Glutamine + phosphoribulosylformimino-AICAR-phosphate => L-Glutamate + 2 H+ + D-erythro-imidazol-glycerol-phosphate + AICAR | cytosol | 2.4.2.-, 4.1.3.-, 4.3.2.10 | ERIC2_RS01210 and ERIC2_RS01220 | -
rxn02473_c0: D-erythro-1-(Imidazol-4-yl)glycerol 3-phosphate hydro-lyase | D-erythro-imidazol-glycerol-phosphate => H2O + imidazole acetol-phosphate | cytosol | 4.2.1.19 | ERIC2_RS01205 | -
rxn02160_c0: L-Histidinol-phosphate phosphohydrolase | H2O + L-histidinol-phosphate => Phosphate + L-Histidinol | cytosol | 3.1.3.15 | ERIC2_RS01230 | -
rxn02159_c0: L-Histidinol:NAD+ oxidoreductase | NAD + L-Histidinol <=> NADH + H+ + L-Histidinal | cytosol | 1.1.1.23 | ERIC2_RS01200 | -
rxn00863_c0: L-Histidinal:NAD+ oxidoreductase | H2O + NAD + L-Histidinal => NADH + 2 H+ + L-Histidine | cytosol | 1.1.1.23 | ERIC2_RS01200 | -
rxn02853_c0: Imidazole acetaldehyde:NAD+ oxidoreductase | H2O + NAD + Imidazole acetaldehyde => NADH + 2 H+ + 4-Imidazoleacetate | cytosol | 1.2.1.3 | ERIC2_RS04745 and ERIC2_RS09790 | -

Genes: ERIC2_RS06605, ERIC2_RS01195, ERIC2_RS01190, ERIC2_RS01230, ERIC2_RS01200, ERIC2_RS01225, ERIC2_RS01215, ERIC2_RS01210, ERIC2_RS01220, ERIC2_RS04745, ERIC2_RS09790, ERIC2_RS01205